One subsystem of AGORA2 Proteus mirabilis ATCC 29906, a genome-scale metabolic model of Proteus mirabilis ATCC 29906, version 2.01: 13 reactions and 15 genes.
Reactions are grouped by the subsystem they have in other AGORA2 strains.

- N6-(1,2-Dicarboxyethyl)-AMP <=> AMP + Fumarate in the cytoplasm. adenylsuccinate lyase (EC 4.3.2.2), encoded by 525369.4.peg.1399 or 525369.4.peg.3201 or 525369.4.peg.3564. Rhea 16856; KEGG R01083; MetaNetX MNXR95493.
- (S)-2-[5-Amino-1-(5-phospho-D-ribosyl)imidazole-4-carboxamido]succinate <=> 5-Amino-1-(5-Phospho-D-ribosyl)imidazole-4-carboxamide + Fumarate in the cytoplasm. adenylosuccinate lyase (EC 4.3.2.2), encoded by 525369.4.peg.1399 or 525369.4.peg.3201 or 525369.4.peg.3564. MetaNetX MNXR95494.
- 10-Formyltetrahydrofolate + 5-Amino-1-(5-Phospho-D-ribosyl)imidazole-4-carboxamide <=> 5-Formamido-1-(5-phospho-D-ribosyl)imidazole-4-carboxamide + 5,6,7,8-Tetrahydrofolate in the cytoplasm. Phosphoribosylaminoimidazolecarboxamide Formyltransferase (EC 2.1.2.3), encoded by 525369.4.3408_12.peg. Rhea 22195; KEGG R04560; MetaNetX MNXR95639.
- H2O + IMP <=> 5-Formamido-1-(5-phospho-D-ribosyl)imidazole-4-carboxamide in the cytoplasm. IMP Cyclohydrolase (EC 2.1.2.3, 3.5.4.10), encoded by 525369.4.3408_12.peg. Rhea 18448; KEGG R01127; MetaNetX MNXR100783.
- L-glutamine + H2O + 5-Phospho-alpha-D-ribose 1-diphosphate => L-glutamate + Diphosphate + 5-Phospho-beta-D-ribosylamine in the cytoplasm. Glutamine Phosphoribosyldiphosphate Amidotransferase (EC 2.4.2.14), encoded by 525369.4.710.peg. Rhea 14908; KEGG R01072; MetaNetX MNXR100287.
- ATP + Glycine + 5-Phospho-beta-D-ribosylamine => ADP + N1-(5-Phospho-D-ribosyl)glycinamide + H+ + phosphate in the cytoplasm. phosphoribosylglycinamide synthetase (EC 6.3.4.13), encoded by 525369.4.3407.peg. MetaNetX MNXR69784.
- 10-Formyltetrahydrofolate + N1-(5-Phospho-D-ribosyl)glycinamide => N2-Formyl-N1-(5-phospho-D-ribosyl)glycinamide + H+ + 5,6,7,8-Tetrahydrofolate in the cytoplasm. phosphoribosylglycinamide formyltransferase, irreversible (EC 2.1.2.2), encoded by 525369.4.1090_4.peg or 525369.4.494_3.peg. MetaNetX MNXR2551.
- ATP + N2-Formyl-N1-(5-phospho-D-ribosyl)glycinamide + L-glutamine + H2O => ADP + 2-(Formamido)-N1-(5-phospho-D-ribosyl)acetamidine + L-glutamate + H+ + phosphate in the cytoplasm. Phosphoribosylformylglycinamidine Synthase (EC 6.3.5.3), encoded by 525369.4.804_5_6.peg or 525369.4.804_5_6.peg. MetaNetX MNXR103165.
- ATP + 2-(Formamido)-N1-(5-phospho-D-ribosyl)acetamidine => ADP + 5-amino-1-(5-phospho-D-ribosyl)imidazole + 2 H+ + phosphate in the cytoplasm. phosphoribosylaminoimidazole synthase (EC 6.3.3.1), encoded by 525369.4.493_8.peg. MetaNetX MNXR103157.
- 5-amino-1-(5-phospho-D-ribosyl)imidazole + ATP + Bicarbonate => 5-amino-1-(5-phospho-D-ribosyl)imidazole-4-carboxylate + ADP + H+ + phosphate in the cytoplasm. Phosphoribosylaminoimidazole carboxylase (EC 4.1.1.21), encoded by 525369.4.1065_22.peg or 525369.4.1066_9.peg. MetaNetX MNXR79878.
- 5-amino-1-(5-phospho-D-ribosyl)imidazole-4-carboxylate + L-aspartate + ATP => (S)-2-[5-Amino-1-(5-phospho-D-ribosyl)imidazole-4-carboxamido]succinate + ADP + H+ + phosphate in the cytoplasm. phosphoribosylaminoimidazolesuccinocarboxamide synthase (EC 6.3.2.6), encoded by 525369.4.479_10.peg. MetaNetX MNXR103158.
- ATP + Formate + N1-(5-Phospho-D-ribosyl)glycinamide => ADP + N2-Formyl-N1-(5-phospho-D-ribosyl)glycinamide + H+ + phosphate in the cytoplasm. GAR transformylase-T (EC 2.1.2.-), encoded by g.2021.peg.225. MetaNetX MNXR2552.
- ATP + Inosine => ADP + H+ + IMP in the cytoplasm. Insosine Kinase (EC 2.7.1.73), encoded by g.2021.peg.209. Rhea 21143; KEGG R01131; MetaNetX MNXR100845.

Subsystem: Purine synthesis